Pathway: Metabolic pathways - Blattabacterium sp. (Blaberus giganteus) (part 2 of 3)
KEGG pathway bbg01100
Organism: Blattabacterium sp. (Blaberus giganteus) (Prokaryotes > Bacteria > Bacteroidota > Blattabacterium)
Genes are placed on KEGG's reference pathway by orthology. The organism may not use every step.

[Cysteine biosynthesis, serine => cysteine (module M00021, complete in this genome)]
1. L-Serine <=> O-Acetyl-L-serine. L-Serine + Acetyl-CoA <=> O-Acetyl-L-serine + CoA (R00586, EC 2.3.1.30). Catalysed by serine O-acetyltransferase: cysE (BGIGA_354).
2. O-Acetyl-L-serine + Hydrogen sulfide <=> L-Cysteine. O-Acetyl-L-serine + Hydrogen sulfide <=> L-Cysteine + Acetate (R00897, EC 2.5.1.47). Catalysed by cysteine synthase: cysK (BGIGA_353).

[Valine/isoleucine biosynthesis, pyruvate => valine / 2-oxobutanoate => isoleucine (module M00019, partly present)]
1. Pyruvate <=> (S)-2-Acetolactate. (S)-2-Acetolactate + CO2 <=> 2 Pyruvate (R00226, EC 2.2.1.6). Catalysed by acetolactate synthase I/II/III large subunit: ilvB (BGIGA_083).
2. (S)-2-Acetolactate <=> 3-Hydroxy-3-methyl-2-oxobutanoic acid (R05071, EC 1.1.1.86). Catalysed by ketol-acid reductoisomerase: ilvC (BGIGA_085).
3. 3-Hydroxy-3-methyl-2-oxobutanoic acid => (R)-2,3-Dihydroxy-3-methylbutanoate. (R)-2,3-Dihydroxy-3-methylbutanoate + NADP+ <=> 3-Hydroxy-3-methyl-2-oxobutanoic acid + NADPH + H+ (R04440, EC 1.1.1.86). Catalysed by ketol-acid reductoisomerase: ilvC.
* Alternative to steps 2-3: (S)-2-Acetolactate => (R)-2,3-Dihydroxy-3-methylbutanoate. (R)-2,3-Dihydroxy-3-methylbutanoate + NADP+ <=> (S)-2-Acetolactate + NADPH + H+ (R04439, EC 1.1.1.86). Catalysed by ketol-acid reductoisomerase: ilvC.
4. (R)-2,3-Dihydroxy-3-methylbutanoate <=> 3-Methyl-2-oxobutanoic acid. (R)-2,3-Dihydroxy-3-methylbutanoate <=> 3-Methyl-2-oxobutanoic acid + H2O (R04441, EC 4.2.1.9). Catalysed by dihydroxy-acid dehydratase: ilvD (BGIGA_082).
5. 3-Methyl-2-oxobutanoic acid <=> L-Valine. L-Valine + 2-Oxoglutarate <=> 3-Methyl-2-oxobutanoic acid + L-Glutamate (R01214, EC 2.6.1.42). Catalysed by branched-chain amino acid aminotransferase: ilvE (BGIGA_181).
6. New starting compound: 2-Oxobutanoate <=> (S)-2-Aceto-2-hydroxybutanoate. Pyruvate + 2-Oxobutanoate <=> (S)-2-Aceto-2-hydroxybutanoate + CO2 (R08648, EC 2.2.1.6). Catalysed by acetolactate synthase I/II/III large subunit: ilvB.
7. (S)-2-Aceto-2-hydroxybutanoate <=> (R)-3-Hydroxy-3-methyl-2-oxopentanoate (R05069, EC 1.1.1.86). Catalysed by ketol-acid reductoisomerase: ilvC.
8. (R)-3-Hydroxy-3-methyl-2-oxopentanoate => (R)-2,3-Dihydroxy-3-methylpentanoate. (R)-2,3-Dihydroxy-3-methylpentanoate + NADP+ <=> (R)-3-Hydroxy-3-methyl-2-oxopentanoate + NADPH + H+ (R05068, EC 1.1.1.86). Catalysed by ketol-acid reductoisomerase: ilvC.
9. (R)-2,3-Dihydroxy-3-methylpentanoate <=> (S)-3-Methyl-2-oxopentanoic acid. (R)-2,3-Dihydroxy-3-methylpentanoate <=> (S)-3-Methyl-2-oxopentanoic acid + H2O (R05070, EC 4.2.1.9). Catalysed by dihydroxy-acid dehydratase: ilvD.
10. (S)-3-Methyl-2-oxopentanoic acid <=> L-Isoleucine. L-Isoleucine + 2-Oxoglutarate <=> (S)-3-Methyl-2-oxopentanoic acid + L-Glutamate (R02199, EC 2.6.1.42). Catalysed by branched-chain amino acid aminotransferase: ilvE.

[Tetrahydrofolate biosynthesis, GTP => THF (module M00126, partly present)]
1. GTP <=> Formamidopyrimidine nucleoside triphosphate. GTP + H2O <=> Formamidopyrimidine nucleoside triphosphate (R00428, EC 3.5.4.16). Catalysed by GTP cyclohydrolase IA: folE (BGIGA_069).
2. Formamidopyrimidine nucleoside triphosphate <=> 2,5-Diaminopyrimidine nucleoside triphosphate. Formamidopyrimidine nucleoside triphosphate + H2O <=> 2,5-Diaminopyrimidine nucleoside triphosphate + Formate (R05046, EC 3.5.4.16). Catalysed by GTP cyclohydrolase IA: folE.
3. 2,5-Diaminopyrimidine nucleoside triphosphate <=> 2,5-Diamino-6-(5'-triphosphoryl-3',4'-trihydroxy-2'-oxopentyl)-amino-4-oxopyrimidine (R05048, EC 3.5.4.16). Catalysed by GTP cyclohydrolase IA: folE.
4. 2,5-Diamino-6-(5'-triphosphoryl-3',4'-trihydroxy-2'-oxopentyl)-amino-4-oxopyrimidine <=> 7,8-Dihydroneopterin 3'-triphosphate. 7,8-Dihydroneopterin 3'-triphosphate + H2O <=> 2,5-Diamino-6-(5'-triphosphoryl-3',4'-trihydroxy-2'-oxopentyl)-amino-4-oxopyrimidine (R04639, EC 3.5.4.16). Catalysed by GTP cyclohydrolase IA: folE.
5. 7,8-Dihydroneopterin 3'-triphosphate <=> Dihydroneopterin phosphate. Reaction R04638. No gene is listed for this step.
6. Dihydroneopterin phosphate <=> 7,8-Dihydroneopterin. Reaction R04621. No gene is listed for this step.
7. 7,8-Dihydroneopterin <=> 6-(Hydroxymethyl)-7,8-dihydropterin. 7,8-Dihydroneopterin <=> Glycolaldehyde + 6-(Hydroxymethyl)-7,8-dihydropterin (R03504, EC 4.1.2.25). Catalysed by 7,8-dihydroneopterin aldolase/epimerase/oxygenase: folB (BGIGA_341).
8. 6-(Hydroxymethyl)-7,8-dihydropterin <=> 6-Hydroxymethyl-7,8-dihydropterin diphosphate. ATP + 6-(Hydroxymethyl)-7,8-dihydropterin <=> AMP + 6-Hydroxymethyl-7,8-dihydropterin diphosphate (R03503, EC 2.7.6.3). Catalysed by 2-amino-4-hydroxy-6-hydroxymethyldihydropteridine diphosphokinase: folK (BGIGA_014).
9. From the product of step 7: 6-(Hydroxymethyl)-7,8-dihydropterin <=> Dihydropteroate. 6-(Hydroxymethyl)-7,8-dihydropterin + 4-Aminobenzoate <=> Dihydropteroate + H2O (R03066, EC 2.5.1.15). Catalysed by dihydropteroate synthase: folP (BGIGA_524).
10. From the product of step 8: 6-Hydroxymethyl-7,8-dihydropterin diphosphate <=> Dihydropteroate. 6-Hydroxymethyl-7,8-dihydropterin diphosphate + 4-Aminobenzoate <=> Diphosphate + Dihydropteroate (R03067, EC 2.5.1.15). Catalysed by dihydropteroate synthase: folP.
11. Dihydropteroate <=> Dihydrofolate. ATP + Dihydropteroate + L-Glutamate <=> ADP + Orthophosphate + Dihydrofolate (R02237, EC 6.3.2.12, 6.3.2.17). Catalysed by dihydrofolate synthase / folylpolyglutamate synthase: folC (BGIGA_444).
12. Dihydrofolate <=> Tetrahydrofolate. Tetrahydrofolate + NAD+ <=> Dihydrofolate + NADH + H+ (R00936, EC 1.5.1.3). Catalysed by dihydrofolate reductase: folA (BGIGA_187). Alternatively: Tetrahydrofolate + NADP+ <=> Dihydrofolate + NADPH + H+ (R00939, EC 1.5.1.3). Catalysed by dihydrofolate reductase: folA.

[De novo purine biosynthesis, PRPP + glutamine => IMP (module M00048, partly present)]
1. 5-Phospho-alpha-D-ribose 1-diphosphate + L-Glutamine <=> 5-Phosphoribosylamine. 5-Phosphoribosylamine + Diphosphate + L-Glutamate <=> L-Glutamine + 5-Phospho-alpha-D-ribose 1-diphosphate + H2O (R01072, EC 2.4.2.14). Catalysed by amidophosphoribosyltransferase: purF (BGIGA_153).
2. 5-Phosphoribosylamine <=> 5'-Phosphoribosylglycinamide. ATP + 5-Phosphoribosylamine + Glycine <=> ADP + Orthophosphate + 5'-Phosphoribosylglycinamide (R04144, EC 6.3.4.13). Catalysed by phosphoribosylamine---glycine ligase: purD (BGIGA_157).
3. 5'-Phosphoribosylglycinamide <=> 5'-Phosphoribosyl-N-formylglycinamide. 10-Formyltetrahydrofolate + 5'-Phosphoribosylglycinamide <=> Tetrahydrofolate + 5'-Phosphoribosyl-N-formylglycinamide (R04325, EC 2.1.2.2). Catalysed by phosphoribosylglycinamide formyltransferase 1: purN (BGIGA_155).
4. 5'-Phosphoribosyl-N-formylglycinamide <=> 2-(Formamido)-N1-(5'-phosphoribosyl)acetamidine. ATP + 5'-Phosphoribosyl-N-formylglycinamide + L-Glutamine + H2O <=> ADP + Orthophosphate + 2-(Formamido)-N1-(5'-phosphoribosyl)acetamidine + L-Glutamate (R04463, EC 6.3.5.3). Catalysed by phosphoribosylformylglycinamidine synthase: purL (BGIGA_150).
5. 2-(Formamido)-N1-(5'-phosphoribosyl)acetamidine <=> Aminoimidazole ribotide. ATP + 2-(Formamido)-N1-(5'-phosphoribosyl)acetamidine <=> ADP + Orthophosphate + Aminoimidazole ribotide (R04208, EC 6.3.3.1). Catalysed by phosphoribosylformylglycinamidine cyclo-ligase: purM (BGIGA_154).
6. Aminoimidazole ribotide <=> 5-Carboxyamino-1-(5-phospho-D-ribosyl)imidazole. Reaction R07404. No gene is listed for this step.
7. 5-Carboxyamino-1-(5-phospho-D-ribosyl)imidazole <=> 1-(5-Phospho-D-ribosyl)-5-amino-4-imidazolecarboxylate (R07405, EC 5.4.99.18). Catalysed by 5-(carboxyamino)imidazole ribonucleotide mutase: purE (BGIGA_151).
8. 1-(5-Phospho-D-ribosyl)-5-amino-4-imidazolecarboxylate <=> 1-(5'-Phosphoribosyl)-5-amino-4-(N-succinocarboxamide)-imidazole. ATP + 1-(5-Phospho-D-ribosyl)-5-amino-4-imidazolecarboxylate + L-Aspartate <=> ADP + Orthophosphate + 1-(5'-Phosphoribosyl)-5-amino-4-(N-succinocarboxamide)-imidazole (R04591, EC 6.3.2.6). Catalysed by phosphoribosylaminoimidazole-succinocarboxamide synthase: purC (BGIGA_152).
9. 1-(5'-Phosphoribosyl)-5-amino-4-(N-succinocarboxamide)-imidazole <=> 1-(5'-Phosphoribosyl)-5-amino-4-imidazolecarboxamide. 1-(5'-Phosphoribosyl)-5-amino-4-(N-succinocarboxamide)-imidazole <=> Fumarate + 1-(5'-Phosphoribosyl)-5-amino-4-imidazolecarboxamide (R04559, EC 4.3.2.2). Catalysed by adenylosuccinate lyase: purB.
10. 1-(5'-Phosphoribosyl)-5-amino-4-imidazolecarboxamide <=> 1-(5'-Phosphoribosyl)-5-formamido-4-imidazolecarboxamide. 10-Formyltetrahydrofolate + 1-(5'-Phosphoribosyl)-5-amino-4-imidazolecarboxamide <=> Tetrahydrofolate + 1-(5'-Phosphoribosyl)-5-formamido-4-imidazolecarboxamide (R04560, EC 2.1.2.3). Catalysed by phosphoribosylaminoimidazolecarboxamide formyltransferase / IMP cyclohydrolase: purH (BGIGA_156).
11. 1-(5'-Phosphoribosyl)-5-formamido-4-imidazolecarboxamide <=> IMP. IMP + H2O <=> 1-(5'-Phosphoribosyl)-5-formamido-4-imidazolecarboxamide (R01127, EC 3.5.4.10). Catalysed by phosphoribosylaminoimidazolecarboxamide formyltransferase / IMP cyclohydrolase: purH.

[Lysine biosynthesis, succinyl-DAP pathway, aspartate => lysine (module M00016, partly present)]
1. L-Aspartate <=> 4-Phospho-L-aspartate. Reaction R00480 (thrA), as in step 1 of module M00527.
2. 4-Phospho-L-aspartate <=> L-Aspartate 4-semialdehyde. Reaction R02291 (asd), as in step 2 of module M00527.
3. L-Aspartate 4-semialdehyde <=> (2S,4S)-4-Hydroxy-2,3,4,5-tetrahydrodipicolinate. Reaction R10147 (dapA), as in step 3 of module M00527.
4. (2S,4S)-4-Hydroxy-2,3,4,5-tetrahydrodipicolinate <=> 2,3,4,5-Tetrahydrodipicolinate. Reaction R04198 (dapB), as in step 4 of module M00527. Alternatively: Reaction R04199 (dapB), as in step 4 of module M00527.
5. 2,3,4,5-Tetrahydrodipicolinate <=> N-Succinyl-2-L-amino-6-oxoheptanedioate. Succinyl-CoA + 2,3,4,5-Tetrahydrodipicolinate + H2O <=> CoA + N-Succinyl-2-L-amino-6-oxoheptanedioate (R04365, EC 2.3.1.117). Catalysed by 2,3,4,5-tetrahydropyridine-2,6-dicarboxylate N-succinyltransferase: dapD (BGIGA_169).
6. N-Succinyl-2-L-amino-6-oxoheptanedioate <=> N-Succinyl-LL-2,6-diaminoheptanedioate. N-Succinyl-LL-2,6-diaminoheptanedioate + 2-Oxoglutarate <=> N-Succinyl-2-L-amino-6-oxoheptanedioate + L-Glutamate (R04475, EC 2.6.1.17). Catalysed by acetylornithine/N-succinyldiaminopimelate aminotransferase: argD (BGIGA_018), argD (BGIGA_318).
7. N-Succinyl-LL-2,6-diaminoheptanedioate <=> LL-2,6-Diaminoheptanedioate. Reaction R02734. No gene is listed for this step.
8. LL-2,6-Diaminoheptanedioate <=> meso-2,6-Diaminoheptanedioate. Reaction R02735 (dapF), as in step 6 of module M00527.
9. meso-2,6-Diaminoheptanedioate <=> L-Lysine. Reaction R00451 (lysA), as in step 7 of module M00527.

[Menaquinone biosynthesis, chorismate (+ polyprenyl-PP) => menaquinol (module M00116, partly present)]
1. Chorismate <=> Isochorismate (R01717, EC 5.4.4.2). Catalysed by isochorismate synthase: entC (BGIGA_434).
2. Isochorismate <=> 2-Succinyl-5-enolpyruvyl-6-hydroxy-3-cyclohexene-1-carboxylate. Isochorismate + 2-Oxoglutarate <=> 2-Succinyl-5-enolpyruvyl-6-hydroxy-3-cyclohexene-1-carboxylate + CO2 (R08165, EC 2.2.1.9). Catalysed by 2-succinyl-5-enolpyruvyl-6-hydroxy-3-cyclohexene-1-carboxylate synthase: menD (BGIGA_570).
3. 2-Succinyl-5-enolpyruvyl-6-hydroxy-3-cyclohexene-1-carboxylate <=> (1R,6R)-6-Hydroxy-2-succinylcyclohexa-2,4-diene-1-carboxylate. Reaction R08166. No gene is listed for this step.
4. (1R,6R)-6-Hydroxy-2-succinylcyclohexa-2,4-diene-1-carboxylate <=> 2-Succinylbenzoate. Reaction R04031. No gene is listed for this step.
5. 2-Succinylbenzoate <=> 2-Succinylbenzoyl-CoA. ATP + 2-Succinylbenzoate + CoA <=> AMP + Diphosphate + 2-Succinylbenzoyl-CoA (R04030, EC 6.2.1.26). Catalysed by o-succinylbenzoate---CoA ligase: menE (BGIGA_356).
6. 2-Succinylbenzoyl-CoA <=> 1,4-Dihydroxy-2-naphthoyl-CoA. 2-Succinylbenzoyl-CoA <=> 1,4-Dihydroxy-2-naphthoyl-CoA + H2O (R07263, EC 4.1.3.36). Catalysed by naphthoate synthase: menB (BGIGA_360).
7. 1,4-Dihydroxy-2-naphthoyl-CoA <=> 1,4-Dihydroxy-2-naphthoate. 1,4-Dihydroxy-2-naphthoyl-CoA + H2O <=> 1,4-Dihydroxy-2-naphthoate + CoA (R07262, EC 3.1.2.28). Catalysed by 1,4-dihydroxy-2-naphthoyl-CoA hydrolase: BGIGA_435.
8. 1,4-Dihydroxy-2-naphthoate + all-trans-Polyprenyl diphosphate <=> Demethylmenaquinol. all-trans-Polyprenyl diphosphate + 1,4-Dihydroxy-2-naphthoate <=> Demethylmenaquinol + Diphosphate + CO2 (R10757, EC 2.5.1.74). Catalysed by 1,4-dihydroxy-2-naphthoate polyprenyltransferase: menA (BGIGA_359).
9. Demethylmenaquinol <=> Menaquinol. Demethylmenaquinol + S-Adenosyl-L-methionine <=> Menaquinol + S-Adenosyl-L-homocysteine (R09736, EC 2.1.1.163). Catalysed by demethylmenaquinone methyltransferase / 2-methoxy-6-polyprenyl-1,4-benzoquinol methylase: ubiE (BGIGA_516).

[Methionine biosynthesis, aspartate => homoserine => methionine (module M00017, partly present)]
1. L-Aspartate <=> 4-Phospho-L-aspartate. Reaction R00480 (thrA), as in step 1 of module M00527.
2. 4-Phospho-L-aspartate <=> L-Aspartate 4-semialdehyde. Reaction R02291 (asd), as in step 2 of module M00527.
3. L-Aspartate 4-semialdehyde <=> L-Homoserine. Reaction R01773 (thrA), as in step 3 of module M00018. Alternatively: Reaction R01775 (thrA), as in step 3 of module M00018.
4. L-Homoserine <=> O-Succinyl-L-homoserine. Reaction R01777. No gene is listed for this step.
5. O-Succinyl-L-homoserine <=> L-Cystathionine. Reaction R03260. No gene is listed for this step.
6. From the product of step 3: L-Homoserine <=> O-Phospho-L-homoserine. Reaction R01771 (thrB), as in step 4 of module M00018.
7. O-Phospho-L-homoserine <=> L-Cystathionine. Reaction R13363. No gene is listed for this step.
8. L-Cystathionine <=> L-Homocysteine. L-Cystathionine + H2O <=> L-Homocysteine + Ammonia + Pyruvate (R01286, EC 4.4.1.13). Catalysed by cysteine-S-conjugate beta-lyase: metBC (BGIGA_071).
9. L-Homocysteine <=> L-Methionine. 5-Methyltetrahydropteroyltri-L-glutamate + L-Homocysteine <=> Tetrahydropteroyltri-L-glutamate + L-Methionine (R04405, EC 2.1.1.14). Catalysed by 5-methyltetrahydropteroyltriglutamate--homocysteine methyltransferase: metE (BGIGA_512).

[Pimeloyl-ACP biosynthesis, BioC-BioH pathway, malonyl-ACP => pimeloyl-ACP (module M00572, partly present)]
1. Malonyl-[acyl-carrier protein] <=> Malonyl-[acp] methyl ester. Reaction R09543. No gene is listed for this step.
2. Malonyl-[acp] methyl ester <=> 3-Ketoglutaryl-[acp] methyl ester. Malonyl-[acp] methyl ester + Malonyl-[acyl-carrier protein] <=> 3-Ketoglutaryl-[acp] methyl ester + CO2 + Acyl-carrier protein (R10115, EC 2.3.1.179). Catalysed by 3-oxoacyl-[acyl-carrier-protein] synthase II: fabF.
3. 3-Ketoglutaryl-[acp] methyl ester <=> 3-Hydroxyglutaryl-[acp] methyl ester. 3-Ketoglutaryl-[acp] methyl ester + NADPH + H+ <=> 3-Hydroxyglutaryl-[acp] methyl ester + NADP+ (R10116, EC 1.1.1.100). Catalysed by 3-oxoacyl-[acyl-carrier protein] reductase: fabG.
4. 3-Hydroxyglutaryl-[acp] methyl ester <=> Enoylglutaryl-[acp] methyl ester. Reaction R10117. No gene is listed for this step.
5. Enoylglutaryl-[acp] methyl ester <=> Glutaryl-[acp] methyl ester. Enoylglutaryl-[acp] methyl ester + NADPH + H+ <=> Glutaryl-[acp] methyl ester + NADP+ (R10118, EC 1.3.1.10). Catalysed by enoyl-[acyl-carrier protein] reductase I: fabI.
6. Glutaryl-[acp] methyl ester <=> 3-Ketopimeloyl-[acp] methyl ester. Glutaryl-[acp] methyl ester + Malonyl-[acyl-carrier protein] <=> 3-Ketopimeloyl-[acp] methyl ester + CO2 + Acyl-carrier protein (R10119, EC 2.3.1.179). Catalysed by 3-oxoacyl-[acyl-carrier-protein] synthase II: fabF.
7. 3-Ketopimeloyl-[acp] methyl ester <=> 3-Hydroxypimeloyl-[acp] methyl ester. 3-Ketopimeloyl-[acp] methyl ester + NADPH + H+ <=> 3-Hydroxypimeloyl-[acp] methyl ester + NADP+ (R10120, EC 1.1.1.100). Catalysed by 3-oxoacyl-[acyl-carrier protein] reductase: fabG.
8. 3-Hydroxypimeloyl-[acp] methyl ester <=> Enoylpimeloyl-[acp] methyl ester. Reaction R10121. No gene is listed for this step.
9. Enoylpimeloyl-[acp] methyl ester <=> Pimeloyl-[acyl-carrier protein] methyl ester. Enoylpimeloyl-[acp] methyl ester + NADPH + H+ <=> Pimeloyl-[acyl-carrier protein] methyl ester + NADP+ (R10122, EC 1.3.1.10). Catalysed by enoyl-[acyl-carrier protein] reductase I: fabI.
10. Pimeloyl-[acyl-carrier protein] methyl ester <=> Pimeloyl-[acyl-carrier protein]. Reaction R09725. No gene is listed for this step.

[Arginine biosynthesis, glutamate => acetylcitrulline => arginine (module M00845, partly present)]
1. L-Glutamate <=> N-Acetyl-L-glutamate. Reaction R00259. No gene is listed for this step.
2. N-Acetyl-L-glutamate <=> N-Acetyl-L-glutamate 5-phosphate. ATP + N-Acetyl-L-glutamate <=> ADP + N-Acetyl-L-glutamate 5-phosphate (R02649, EC 2.7.2.8). Catalysed by acetylglutamate kinase: argB (BGIGA_314).
3. N-Acetyl-L-glutamate 5-phosphate <=> N-Acetyl-L-glutamate 5-semialdehyde. N-Acetyl-L-glutamate 5-semialdehyde + Orthophosphate + NADP+ <=> N-Acetyl-L-glutamate 5-phosphate + NADPH + H+ (R03443, EC 1.2.1.38). Catalysed by N-acetyl-gamma-glutamyl-phosphate reductase: argC (BGIGA_319).
4. N-Acetyl-L-glutamate 5-semialdehyde <=> N-Acetylornithine. N-Acetylornithine + 2-Oxoglutarate <=> N-Acetyl-L-glutamate 5-semialdehyde + L-Glutamate (R02283, EC 2.6.1.11). Catalysed by acetylornithine/N-succinyldiaminopimelate aminotransferase: argD.
5. N-Acetylornithine + Carbamoyl phosphate <=> N-Acetyl-L-citrulline. Reaction R07245. No gene is listed for this step.
6. N-Acetyl-L-citrulline <=> L-Citrulline. N-Acetyl-L-citrulline + H2O <=> Acetate + L-Citrulline (R09107, EC 3.5.1.16). Catalysed by acetylornithine deacetylase: argE (BGIGA_313).
7. L-Citrulline + L-Aspartate <=> N-(L-Arginino)succinate. ATP + L-Citrulline + L-Aspartate <=> AMP + Diphosphate + N-(L-Arginino)succinate (R01954, EC 6.3.4.5). Catalysed by argininosuccinate synthase: argA (BGIGA_320).
8. N-(L-Arginino)succinate <=> L-Arginine + Fumarate. N-(L-Arginino)succinate <=> Fumarate + L-Arginine (R01086, EC 4.3.2.1). Catalysed by argininosuccinate lyase: argH (BGIGA_271).

[PreQ1 biosynthesis, GTP => 7-Aminomethyl-7-deazaguanine (module M00988, partly present)]
1. GTP <=> Formamidopyrimidine nucleoside triphosphate. Reaction R00428 (folE), as in step 1 of module M00126.
2. Formamidopyrimidine nucleoside triphosphate <=> 2,5-Diaminopyrimidine nucleoside triphosphate. Reaction R05046 (folE), as in step 2 of module M00126.
3. 2,5-Diaminopyrimidine nucleoside triphosphate <=> 2,5-Diamino-6-(5'-triphosphoryl-3',4'-trihydroxy-2'-oxopentyl)-amino-4-oxopyrimidine. Reaction R05048 (folE), as in step 3 of module M00126.
4. 2,5-Diamino-6-(5'-triphosphoryl-3',4'-trihydroxy-2'-oxopentyl)-amino-4-oxopyrimidine <=> 7,8-Dihydroneopterin 3'-triphosphate. Reaction R04639 (folE), as in step 4 of module M00126.
5. 7,8-Dihydroneopterin 3'-triphosphate <=> 6-Carboxy-5,6,7,8-tetrahydropterin. 7,8-Dihydroneopterin 3'-triphosphate + H2O <=> 6-Carboxy-5,6,7,8-tetrahydropterin + Acetaldehyde + Triphosphate (R09959, EC 4.1.2.50). Catalysed by 6-pyruvoyltetrahydropterin/6-carboxytetrahydropterin synthase: sscR (BGIGA_437).
6. 6-Carboxy-5,6,7,8-tetrahydropterin <=> 7-Carboxy-7-carbaguanine. 6-Carboxy-5,6,7,8-tetrahydropterin <=> 7-Carboxy-7-carbaguanine + Ammonia (R10002, EC 4.3.99.3). Catalysed by 7-carboxy-7-deazaguanine synthase: BGIGA_195.
7. 7-Carboxy-7-carbaguanine <=> 7-Cyano-7-carbaguanine. Reaction R09978. No gene is listed for this step.
8. 7-Cyano-7-carbaguanine <=> 7-Aminomethyl-7-carbaguanine. Reaction R07605. No gene is listed for this step.

[Shikimate pathway, phosphoenolpyruvate + erythrose-4P => chorismate (module M00022, partly present)]
1. Phosphoenolpyruvate + D-Erythrose 4-phosphate <=> 2-Dehydro-3-deoxy-D-arabino-heptonate 7-phosphate. Reaction R01826. No gene is listed for this step.
2. 2-Dehydro-3-deoxy-D-arabino-heptonate 7-phosphate <=> 3-Dehydroquinate. 2-Dehydro-3-deoxy-D-arabino-heptonate 7-phosphate <=> 3-Dehydroquinate + Orthophosphate (R03083, EC 4.2.3.4). Catalysed by 3-dehydroquinate synthase: aroB (BGIGA_143).
3. 3-Dehydroquinate <=> 3-Dehydroshikimate. 3-Dehydroquinate <=> 3-Dehydroshikimate + H2O (R03084, EC 4.2.1.10). Catalysed by 3-dehydroquinate dehydratase II: aroD (BGIGA_543).
4. 3-Dehydroshikimate <=> Shikimate. Reaction R02413. No gene is listed for this step.
5. Shikimate <=> Shikimate 3-phosphate. ATP + Shikimate <=> ADP + Shikimate 3-phosphate (R02412, EC 2.7.1.71). Catalysed by shikimate kinase: aroK (BGIGA_206).
6. Shikimate 3-phosphate <=> 5-O-(1-Carboxyvinyl)-3-phosphoshikimate. Phosphoenolpyruvate + Shikimate 3-phosphate <=> Orthophosphate + 5-O-(1-Carboxyvinyl)-3-phosphoshikimate (R03460, EC 2.5.1.19). Catalysed by 3-phosphoshikimate 1-carboxyvinyltransferase: aroA (BGIGA_229).
7. 5-O-(1-Carboxyvinyl)-3-phosphoshikimate <=> Chorismate. 5-O-(1-Carboxyvinyl)-3-phosphoshikimate <=> Chorismate + Orthophosphate (R01714, EC 4.2.3.5). Catalysed by chorismate synthase: aroC (BGIGA_441).

[Pyrimidine deoxyribonucleotide biosynthesis, UDP => dTTP (module M00938, partly present)]
1. UDP <=> dUDP. Reaction R02018 (nrdA, nrdF), as in step 7 of module M00053.
2. dUDP <=> dUTP. Reaction R02331 (ndk), as in step 8 of module M00053.
3. dUTP <=> dUMP. dUTP + H2O <=> dUMP + Diphosphate (R02100, EC 3.6.1.23). Catalysed by dUTP diphosphatase: dut (BGIGA_p001).
4. dUMP <=> dTMP. dUMP + 5,10-Methylenetetrahydrofolate <=> Dihydrofolate + dTMP (R02101, EC 2.1.1.45). Catalysed by thymidylate synthase: thyA (BGIGA_138).
5. dTMP <=> dTDP. Reaction R02094. No gene is listed for this step.
6. dTDP <=> dTTP. ATP + dTDP <=> ADP + dTTP (R02093, EC 2.7.4.6). Catalysed by nucleoside-diphosphate kinase: ndk.

[UDP-MurNAc biosynthesis, Fru-6P => UDP-MurNAc (module M00995, partly present)]
1. D-Fructose 6-phosphate <=> D-Glucosamine 6-phosphate. L-Glutamine + D-Fructose 6-phosphate <=> L-Glutamate + D-Glucosamine 6-phosphate (R00768, EC 2.6.1.16). Catalysed by glutamine---fructose-6-phosphate transaminase (isomerizing): glmS (BGIGA_345).
2. D-Glucosamine 6-phosphate <=> alpha-D-Glucosamine 1-phosphate. Reaction R02060. No gene is listed for this step.
3. alpha-D-Glucosamine 1-phosphate <=> N-Acetyl-alpha-D-glucosamine 1-phosphate. Reaction R05332. No gene is listed for this step.
4. N-Acetyl-alpha-D-glucosamine 1-phosphate <=> UDP-N-acetyl-alpha-D-glucosamine. Reaction R00416. No gene is listed for this step.
5. UDP-N-acetyl-alpha-D-glucosamine <=> UDP-N-acetyl-3-(1-carboxyvinyl)-D-glucosamine. Phosphoenolpyruvate + UDP-N-acetyl-alpha-D-glucosamine <=> UDP-N-acetyl-3-(1-carboxyvinyl)-D-glucosamine + Orthophosphate (R00660, EC 2.5.1.7). Catalysed by UDP-N-acetylglucosamine 1-carboxyvinyltransferase: murA (BGIGA_491).
6. UDP-N-acetyl-3-(1-carboxyvinyl)-D-glucosamine <=> UDP-N-acetylmuramate. UDP-N-acetylmuramate + NAD+ <=> UDP-N-acetyl-3-(1-carboxyvinyl)-D-glucosamine + NADH + H+ (R03191, EC 1.3.1.98). Catalysed by UDP-N-acetylmuramate dehydrogenase: murB (BGIGA_259). Alternatively: UDP-N-acetylmuramate + NADP+ <=> UDP-N-acetyl-3-(1-carboxyvinyl)-D-glucosamine + NADPH + H+ (R03192, EC 1.3.1.98). Catalysed by UDP-N-acetylmuramate dehydrogenase: murB.

[Phenylalanine biosynthesis, chorismate => phenylpyruvate => phenylalanine (module M00024, partly present)]
1. Chorismate <=> Prephenate (R01715, EC 5.4.99.5). Catalysed by chorismate mutase: aroG (BGIGA_290).
2. Prephenate <=> Phenylpyruvate. Prephenate <=> Phenylpyruvate + H2O + CO2 (R01373, EC 4.2.1.51). Catalysed by prephenate dehydratase: pheA (BGIGA_293).
3. Phenylpyruvate <=> L-Phenylalanine. L-Phenylalanine + 2-Oxoglutarate <=> Phenylpyruvate + L-Glutamate (R00694, EC 2.6.1.1, 2.6.1.9). Catalysed by aspartate aminotransferase: aspC (BGIGA_279); histidinol-phosphate aminotransferase: hisC.

[Tyrosine biosynthesis, chorismate => HPP => tyrosine (module M00025, partly present)]
1. Chorismate <=> Prephenate. Reaction R01715 (aroG), as in step 1 of module M00024.
2. Prephenate <=> 3-(4-Hydroxyphenyl)pyruvate. Prephenate + NAD+ <=> 3-(4-Hydroxyphenyl)pyruvate + CO2 + NADH + H+ (R01728, EC 1.3.1.12). Catalysed by prephenate dehydrogenase: tyrA (BGIGA_291).
3. 3-(4-Hydroxyphenyl)pyruvate <=> L-Tyrosine. L-Tyrosine + 2-Oxoglutarate <=> 3-(4-Hydroxyphenyl)pyruvate + L-Glutamate (R00734, EC 2.6.1.1, 2.6.1.9). Catalysed by aspartate aminotransferase: aspC; histidinol-phosphate aminotransferase: hisC.

[Coenzyme A biosynthesis, pantothenate => CoA (module M00120, partly present)]
1. Pantothenate <=> D-4'-Phosphopantothenate. ATP + Pantothenate <=> ADP + D-4'-Phosphopantothenate (R03018, EC 2.7.1.33). Catalysed by type III pantothenate kinase: yigI (BGIGA_494).
2. D-4'-Phosphopantothenate <=> (R)-4'-Phosphopantothenoyl-L-cysteine. Reaction R04230 or R04231. No gene is listed for this step.
3. (R)-4'-Phosphopantothenoyl-L-cysteine <=> Pantetheine 4'-phosphate. Reaction R03269. No gene is listed for this step.
4. Pantetheine 4'-phosphate <=> Dephospho-CoA. ATP + Pantetheine 4'-phosphate <=> Diphosphate + Dephospho-CoA (R03035, EC 2.7.7.3). Catalysed by pantetheine-phosphate adenylyltransferase: coaD (BGIGA_348).
5. Dephospho-CoA <=> CoA. ATP + Dephospho-CoA <=> ADP + CoA (R00130, EC 2.7.1.24). Catalysed by dephospho-CoA kinase: coaE (BGIGA_430).

[Isoleucine biosynthesis, pyruvate => 2-oxobutanoate (module M00535, partly present)]
1. Pyruvate <=> (R)-2-Methylmalate. Reaction R07399. No gene is listed for this step.
2. (R)-2-Methylmalate <=> 2-Methylmaleate. (R)-2-Methylmalate <=> 2-Methylmaleate + H2O (R03896, EC 4.2.1.35). Catalysed by 3-isopropylmalate/(R)-2-methylmalate dehydratase large subunit: leuC; 3-isopropylmalate/(R)-2-methylmalate dehydratase small subunit: leuD.
3. 2-Methylmaleate <=> D-erythro-3-Methylmalate. 2-Methylmaleate + H2O <=> D-erythro-3-Methylmalate (R03898, EC 4.2.1.35). Catalysed by 3-isopropylmalate/(R)-2-methylmalate dehydratase large subunit: leuC; 3-isopropylmalate/(R)-2-methylmalate dehydratase small subunit: leuD.
4. D-erythro-3-Methylmalate <=> 2-Oxobutanoate. 2-Oxobutanoate + CO2 + NADH + H+ <=> D-erythro-3-Methylmalate + NAD+ (R00994, EC 1.1.1.85). Catalysed by 3-isopropylmalate dehydrogenase: leuB.

[Serine biosynthesis, glycerate-3P => serine (module M00020, partly present)]
1. 3-Phospho-D-glycerate <=> 3-Phosphonooxypyruvate. 3-Phospho-D-glycerate + NAD+ <=> 3-Phosphonooxypyruvate + NADH + H+ (R01513, EC 1.1.1.95). Catalysed by D-3-phosphoglycerate dehydrogenase / 2-oxoglutarate reductase: serA (BGIGA_351).
2. 3-Phosphonooxypyruvate <=> O-Phospho-L-serine. O-Phospho-L-serine + 2-Oxoglutarate <=> 3-Phosphonooxypyruvate + L-Glutamate (R04173, EC 2.6.1.52). Catalysed by phosphoserine aminotransferase: serC (BGIGA_208).
3. O-Phospho-L-serine <=> L-Serine. Reaction R00582. No gene is listed for this step.

[Guanine ribonucleotide degradation, GMP => Urate (module M00959, partly present)]
1. GMP <=> Guanosine. GMP + H2O <=> Guanosine + Orthophosphate (R01227, EC 3.1.3.5). Catalysed by 5'/3'-nucleotidase: surE (BGIGA_146).
2. Guanosine <=> Guanine. Guanosine + Orthophosphate <=> Guanine + alpha-D-Ribose 1-phosphate (R02147, EC 2.4.2.1). Catalysed by purine-nucleoside phosphorylase: xapA (BGIGA_258).
3. Guanine <=> Xanthine. Reaction R01676. No gene is listed for this step.
4. Xanthine <=> Urate. Reaction R02103 or R02107. No gene is listed for this step.

[Further reactions]
* 2-Oxoglutarate <=> L-Glutamate. L-Glutamate + NADP+ + H2O <=> 2-Oxoglutarate + Ammonia + NADPH + H+ (R00248, EC 1.4.1.3). Catalysed by glutamate dehydrogenase (NAD(P)+): gdhA (BGIGA_505).
* D-Erythrose 4-phosphate + Glycerone phosphate <=> Sedoheptulose 1,7-bisphosphate. Sedoheptulose 1,7-bisphosphate <=> Glycerone phosphate + D-Erythrose 4-phosphate (R01829, EC 4.1.2.13). Catalysed by fructose-bisphosphate aldolase, class II: fbaA.
* L-Methionine <=> S-Adenosyl-L-methionine. Orthophosphate + Diphosphate + S-Adenosyl-L-methionine <=> ATP + L-Methionine + H2O (R00177, EC 2.5.1.6). Catalysed by S-adenosylmethionine synthetase: metK (BGIGA_289).
* (R)-Mevalonate <=> (R)-5-Phosphomevalonate. ATP + (R)-Mevalonate <=> ADP + (R)-5-Phosphomevalonate (R02245, EC 2.7.1.36). Catalysed by mevalonate kinase: mvaK (BGIGA_541).
* Isopentenyl diphosphate <=> Dimethylallyl diphosphate (R01123, EC 5.3.3.2). Catalysed by isopentenyl-diphosphate Delta-isomerase: idi (BGIGA_436).
* 5-Oxopentanoate <=> Glutarate. 5-Oxopentanoate + NAD+ + H2O <=> Glutarate + NADH + H+ (R02401, EC 1.2.1.20). Catalysed by succinate-semialdehyde dehydrogenase / glutarate-semialdehyde dehydrogenase: sad (BGIGA_510).
* UDP-3-O-(3-hydroxytetradecanoyl)-N-acetylglucosamine <=> UDP-3-O-(3-hydroxytetradecanoyl)-D-glucosamine. UDP-3-O-(3-hydroxytetradecanoyl)-N-acetylglucosamine + H2O <=> UDP-3-O-(3-hydroxytetradecanoyl)-D-glucosamine + Acetate (R04587, EC 3.5.1.108). Catalysed by UDP-3-O-[3-hydroxymyristoyl] N-acetylglucosamine deacetylase / 3-hydroxyacyl-[acyl-carrier-protein] dehydratase: BGIGA_589.
* L-Glutamate <=> L-Glutamyl-tRNA(Glu). tRNA(Glu) + L-Glutamate + ATP <=> L-Glutamyl-tRNA(Glu) + Diphosphate + AMP (R05578, EC 6.1.1.17). Catalysed by glutamyl-tRNA synthetase: gltX (BGIGA_298).
* Hydroxymethylbilane <=> Uroporphyrinogen III. Hydroxymethylbilane <=> Uroporphyrinogen III + H2O (R03165, EC 4.2.1.75). Catalysed by uroporphyrinogen-III synthase: hemD (BGIGA_343).
* 2,5-Diamino-6-(5-phospho-D-ribosylamino)pyrimidin-4(3H)-one <=> 5-Amino-6-(5'-phosphoribosylamino)uracil. 2,5-Diamino-6-(5-phospho-D-ribosylamino)pyrimidin-4(3H)-one + H2O <=> 5-Amino-6-(5'-phosphoribosylamino)uracil + Ammonia (R03459, EC 3.5.4.26). Catalysed by diaminohydroxyphosphoribosylaminopyrimidine deaminase / 5-amino-6-(5-phosphoribosylamino)uracil reductase: ribD (BGIGA_483).
* 5-Amino-6-(5'-phosphoribosylamino)uracil <=> 5-Amino-6-(5'-phospho-D-ribitylamino)uracil. 5-Amino-6-(5'-phospho-D-ribitylamino)uracil + NADP+ <=> 5-Amino-6-(5'-phosphoribosylamino)uracil + NADPH + H+ (R03458, EC 1.1.1.193). Catalysed by diaminohydroxyphosphoribosylaminopyrimidine deaminase / 5-amino-6-(5-phosphoribosylamino)uracil reductase: ribD.
* D-Ribulose 5-phosphate <=> L-3,4-Dihydroxybutan-2-one 4-phosphate. D-Ribulose 5-phosphate <=> L-3,4-Dihydroxybutan-2-one 4-phosphate + Formate (R07281, EC 4.1.99.12). Catalysed by 3,4-dihydroxy 2-butanone 4-phosphate synthase: ribBA (BGIGA_310).
* 5-Amino-6-(1-D-ribitylamino)uracil + L-3,4-Dihydroxybutan-2-one 4-phosphate <=> 6,7-Dimethyl-8-(D-ribityl)lumazine. 5-Amino-6-(1-D-ribitylamino)uracil + L-3,4-Dihydroxybutan-2-one 4-phosphate <=> 6,7-Dimethyl-8-(D-ribityl)lumazine + 2 H2O + Orthophosphate (R04457, EC 2.5.1.78). Catalysed by 6,7-dimethyl-8-ribityllumazine synthase: ribE (BGIGA_092).
* 6,7-Dimethyl-8-(D-ribityl)lumazine <=> Riboflavin. 2 6,7-Dimethyl-8-(D-ribityl)lumazine <=> Riboflavin + 5-Amino-6-(1-D-ribitylamino)uracil (R00066, EC 2.5.1.9). Catalysed by riboflavin synthase: ribC (BGIGA_550).
* Riboflavin <=> FMN. ATP + Riboflavin <=> ADP + FMN (R00549, EC 2.7.1.26). Catalysed by riboflavin kinase / FMN adenylyltransferase: ribF (BGIGA_554).
* FMN <=> FAD. ATP + FMN <=> Diphosphate + FAD (R00161, EC 2.7.7.2). Catalysed by riboflavin kinase / FMN adenylyltransferase: ribF.
* 2-Methoxy-6-all-trans-polyprenyl-1,4-benzoquinol <=> 5-Methoxy-2-methyl-3-(all-trans-polyprenyl)benzene-1,4-diol. S-Adenosyl-L-methionine + 2-Methoxy-6-all-trans-polyprenyl-1,4-benzoquinol <=> S-Adenosyl-L-homocysteine + 5-Methoxy-2-methyl-3-(all-trans-polyprenyl)benzene-1,4-diol (R09737, EC 2.1.1.201). Catalysed by demethylmenaquinone methyltransferase / 2-methoxy-6-polyprenyl-1,4-benzoquinol methylase: ubiE.
* Nicotinate D-ribonucleotide <=> Deamino-NAD+. ATP + Nicotinate D-ribonucleotide <=> Diphosphate + Deamino-NAD+ (R03005, EC 2.7.7.18). Catalysed by nicotinate-nucleotide adenylyltransferase: nadD (BGIGA_307).
* Deamino-NAD+ <=> NAD+. ATP + Deamino-NAD+ + Ammonia <=> AMP + Diphosphate + NAD+ (R00189, EC 6.3.1.5). Catalysed by NAD+ synthase: nadE (BGIGA_068).
* (Z)-But-2-ene-1,2,3-tricarboxylate <=> (2S,3R)-3-Hydroxybutane-1,2,3-tricarboxylate. (2S,3R)-3-Hydroxybutane-1,2,3-tricarboxylate <=> (Z)-But-2-ene-1,2,3-tricarboxylate + H2O (R04425, EC 4.2.1.99). Catalysed by aconitate hydratase A / 2-methylisocitrate dehydratase: acnA.
